One subsystem of AGORA2 Bacillus cereus Rock1 15, a genome-scale metabolic model of Bacillus cereus Rock1 15, version 2.01: 24 reactions and 29 genes.

reaction | equation | compartment | EC | gene rule | PMID
aconitase (half-reaction A, Citrate hydro-lyase) | Citrate <=> cis-Aconitate + H2O | cytosol | 4.2.1.3 | BCERE0018_RS16825 and (WP_000238564.1 or BCERE0018_RS16825) | -
aconitase (half-reaction B, Isocitrate hydro-lyase) | cis-Aconitate + H2O <=> Isocitrate | cytosol | 4.2.1.3 | BCERE0018_RS16825 and (WP_000238564.1 or BCERE0018_RS16825) | -
isocitrate dehydrogenase NAD irreversible | Isocitrate + NAD+ => 2-Oxoglutarate + CO2 + NADH | cytosol | - | - | -
2-oxoglutarate dehydrogenase | 2-Oxoglutarate + H+ + Thiamine diphosphate => 3-Carboxy-1-hydroxypropyl-ThPP + CO2 | cytosol | 1.2.4.2 | 526982.3.2429_12.peg or 526982.3.2430_11.peg | -
3-Carboxy-1-hydroxypropyl-ThPP:lipoamide | 3-Carboxy-1-hydroxypropyl-ThPP + lipoamide <=> S-Succinyldihydrolipoamide + Thiamine diphosphate | cytosol | 1.2.4.2 | 526982.3.2429_12.peg or 526982.3.2430_11.peg | -
Isocitrate Dehydrogenase (NADP) | Isocitrate + NADP+ => 2-Oxoglutarate + CO2 + NADPH | cytosol | 1.1.1.42 | 526982.3.1129_7.peg or 526982.3.5786_7.peg | -
Isocitrate lyase | Isocitrate => glyoxylate + Succinate | cytosol | 4.1.3.1 | 526982.3.2228_41.peg | -
succinate dehydrogenase | FAD + Succinate => FADH2 + Fumarate | cytosol | - | (BCERE0018_RS21580 or WP_001053553.1) and BCERE0018_RS21570 and (WP_000676750.1 or BCERE0018_RS21575) | -
fumarate reductase | Fumarate + Ubiquinol-8 => Ubiquinone-8 + Succinate | cytosol | 1.3.99.1 | - | -
succinate dehydrogenase (irreversible) | Ubiquinone-8 + Succinate => Fumarate + Ubiquinol-8 | cytosol | 1.3.5.2 | 526982.3.5704_28.peg or 526982.3.5705_27.peg or 526982.3.5706_32.peg | -
Fumarase | Fumarate + H2O <=> L-malate | cytosol | 4.2.1.2 | 526982.3.2892_36.peg or 526982.3.962_34.peg | -
(S)-Malate:FAD oxidoreductase, irreversible | FAD + L-malate => FADH2 + Oxaloacetate | cytosol | - | BCERE0018_RS13745 or WP_000069138.1 | -
Malate Dehydrogenase | L-malate + NAD+ <=> H+ + NADH + Oxaloacetate | cytosol | 1.1.1.299, 1.1.1.37 | 526982.3.5785_38.peg | -
ITP oxaloacetate carboxy lyase adding ITP phosphoenolpyruvate forming, irreversible | ITP(3-) + Oxaloacetate => CO2 + IDP(3-) + Phosphoenolpyruvate | cytosol | - | BCERE0018_RS18340 or WP_000911750.1 | -
Oxaloacetate synthase, reversible | Citrate + CoA + H+ <=> Acetyl-CoA + H2O + Oxaloacetate | cytosol | 2.3.3.1, 2.3.3.3, 4.1.3.7 | 526982.3.5787.peg | -
phosphoenolpyruvate carboxykinase | ATP + Oxaloacetate => ADP + CO2 + Phosphoenolpyruvate | cytosol | 4.1.1.49 | BCERE0018_RS22845 | -
Malate dehydrogenase (ubiquinone 8 as acceptor) | L-malate + Ubiquinone-8 => Oxaloacetate + Ubiquinol-8 | cytosol | 1.1.5.4 | 526982.3.4109_40.peg | -
Malate dehydrogenase (menaquinone 8 as acceptor) | L-malate + Menaquinone 8 => Menaquinol 8 + Oxaloacetate | cytosol | 1.1.5.4 | 526982.3.4109_40.peg | -
malic enzyme (NAD) | L-malate + NAD+ => CO2 + NADH + Pyruvate | cytosol | 1.1.1.38 | BCERE0018_RS08240 or WP_002195357.1 | -
succinate dehydrogenase (irreversible) (menaquinone8) | Menaquinone 8 + Succinate => Fumarate + Menaquinol 8 | cytosol | - | 526982.3.5704_28.peg or 526982.3.5705_27.peg or 526982.3.5706_32.peg | -
succinyl-CoA synthetase (ADP-forming) | ATP + CoA + Succinate <=> ADP + phosphate + Succinyl-CoA | cytosol | 6.2.1.5 | 526982.3.5008_20.peg or 526982.3.5009_21.peg | -
succinyl-CoA:enzyme N6-(dihydrolipoyl)lysine S-succinyltransferase, irreversible | dihydrolipoamide + Succinyl-CoA => S-Succinyldihydrolipoamide + CoA | cytosol | - | 526982.3.2429_12.peg or 526982.3.2430_11.peg | -
Citrate Lyase | Citrate => Acetate + Oxaloacetate | cytosol | 4.1.3.6 | - | -
succinate dehyrdogenase | FADH2 + Ubiquinone-8 <=> FAD + Ubiquinol-8 | cytosol | 1.3.99.1 | (BCERE0018_RS21570 and (WP_000676750.1 or BCERE0018_RS21575)) or (BCERE0018_RS21580 or WP_001053553.1) | -

Subsystem: Citric acid cycle